Pathway: Fructose and mannose metabolism - Haemophilus influenzae PittEE (nontypeable)
KEGG pathway hip00051
Organism: Haemophilus influenzae PittEE (nontypeable) (Prokaryotes > Bacteria > other Gammaproteobacteria > Haemophilus)
Projected from a reference pathway through KEGG orthologs, so not all of it need apply to this organism.
Class: Metabolism > Carbohydrate metabolism

Reactions:
* D-Mannose 6-phosphate <=> D-Mannose 1-phosphate (R01818, EC 5.4.2.8). Catalysed by phosphomannomutase: CGSHiEE_08405.
* D-Fructose 6-phosphate => D-Fructose 1,6-bisphosphate. ATP + D-Fructose 6-phosphate <=> ADP + D-Fructose 1,6-bisphosphate (R00756, EC 2.7.1.11). Catalysed by 6-phosphofructokinase 1: CGSHiEE_07055.
* D-Fructose 1,6-bisphosphate => D-Fructose 6-phosphate. D-Fructose 1,6-bisphosphate + H2O <=> D-Fructose 6-phosphate + Orthophosphate (R00762, EC 3.1.3.11). Catalysed by fructose-1,6-bisphosphatase I: CGSHiEE_05925.
* D-Fructose 1,6-bisphosphate <=> D-Glyceraldehyde 3-phosphate. D-Fructose 1,6-bisphosphate <=> Glycerone phosphate + D-Glyceraldehyde 3-phosphate (R01068, EC 4.1.2.13). Catalysed by fructose-bisphosphate aldolase, class II: CGSHiEE_00370.
* D-Glyceraldehyde 3-phosphate <=> Glycerone phosphate (R01015, EC 5.3.1.1). Catalysed by triosephosphate isomerase (TIM): CGSHiEE_08705.
* D-Fructose 1-phosphate <=> Glycerone phosphate + D-Glyceraldehyde (R02568, EC 4.1.2.13). Catalysed by fructose-bisphosphate aldolase, class II: CGSHiEE_00370.
* D-Fructose 1-phosphate => D-Fructose 1,6-bisphosphate. ATP + D-Fructose 1-phosphate <=> ADP + D-Fructose 1,6-bisphosphate (R13203, EC 2.7.1.56). Catalysed by 1-phosphofructokinase: CGSHiEE_00755.
* D-Fructose => D-Fructose 1-phosphate. Protein N(pi)-phospho-L-histidine + D-Fructose <=> Protein histidine + D-Fructose 1-phosphate (R03232, EC 2.7.1.202). Catalysed by fructose PTS system EIIBC or EIIC component: fruK (CGSHiEE_00760).
* alpha-D-Glucose <=> D-Fructose (R00878, EC 5.3.1.5). Catalysed by xylose isomerase: CGSHiEE_06495.
* L-Fucose <=> L-Fuculose (R03163, EC 5.3.1.25, 5.3.1.3). Catalysed by L-fucose/D-arabinose isomerase: CGSHiEE_02050.
* L-Fuculose => L-Fuculose 1-phosphate. ATP + L-Fuculose <=> ADP + L-Fuculose 1-phosphate (R03241, EC 2.7.1.51). Catalysed by L-fuculokinase: CGSHiEE_02045.
* L-Fuculose 1-phosphate => (S)-Lactaldehyde + Glycerone phosphate. L-Fuculose 1-phosphate <=> Glycerone phosphate + (S)-Lactaldehyde (R02262, EC 4.1.2.17). Catalysed by L-fuculose-phosphate aldolase: CGSHiEE_02035.
